# Fatty acid metabolism - Chlamydia trachomatis A2497
KEGG pathway cty01212
Organism: Chlamydia trachomatis A2497 (Prokaryotes > Bacteria > Chlamydiota > Chlamydia)
Genes are placed on KEGG's reference pathway by orthology. The organism may not use every step.
Class: Pathway map

[Fatty acid biosynthesis, elongation (module M00083, complete in this genome)]
1) Acetyl-[acyl-carrier protein] + Malonyl-[acyl-carrier protein] => Acetoacetyl-[acp]. Acetyl-[acyl-carrier protein] + Malonyl-[acyl-carrier protein] <=> Acetoacetyl-[acp] + CO2 + Acyl-carrier protein (R04355, EC 2.3.1.179). Catalysed by 3-oxoacyl-[acyl-carrier-protein] synthase II: fabF (CTR_7741).
2) Acetoacetyl-[acp] => (3R)-3-Hydroxybutanoyl-[acyl-carrier protein]. (3R)-3-Hydroxybutanoyl-[acyl-carrier protein] + NADP+ <=> Acetoacetyl-[acp] + NADPH + H+ (R04533, EC 1.1.1.100). Catalysed by 3-oxoacyl-[acyl-carrier protein] reductase: fabG (CTR_2321).
3) (3R)-3-Hydroxybutanoyl-[acyl-carrier protein] => But-2-enoyl-[acyl-carrier protein]. (3R)-3-Hydroxybutanoyl-[acyl-carrier protein] <=> But-2-enoyl-[acyl-carrier protein] + H2O (R04428, EC 4.2.1.59). Catalysed by 3-hydroxyacyl-[acyl-carrier-protein] dehydratase: fabZ (CTR_5351).
4) But-2-enoyl-[acyl-carrier protein] => Butyryl-[acp]. Butyryl-[acp] + NAD+ <=> But-2-enoyl-[acyl-carrier protein] + NADH + H+ (R04429, EC 1.3.1.9). Catalysed by enoyl-[acyl-carrier protein] reductase I: fabI (CTR_1031). Alternatively: Butyryl-[acp] + NADP+ <=> But-2-enoyl-[acyl-carrier protein] + NADPH + H+ (R04430, EC 1.3.1.10). Catalysed by enoyl-[acyl-carrier protein] reductase I: fabI.
5) Butyryl-[acp] + Malonyl-[acyl-carrier protein] => 3-Oxohexanoyl-[acp]. Butyryl-[acp] + Malonyl-[acyl-carrier protein] <=> 3-Oxohexanoyl-[acp] + CO2 + Acyl-carrier protein (R04952, EC 2.3.1.179). Catalysed by 3-oxoacyl-[acyl-carrier-protein] synthase II: fabF.
6) 3-Oxohexanoyl-[acp] => (3R)-3-Hydroxyhexanoyl-[acyl-carrier protein]. (3R)-3-Hydroxyhexanoyl-[acyl-carrier protein] + NADP+ <=> 3-Oxohexanoyl-[acp] + NADPH + H+ (R04953, EC 1.1.1.100). Catalysed by 3-oxoacyl-[acyl-carrier protein] reductase: fabG.
7) (3R)-3-Hydroxyhexanoyl-[acyl-carrier protein] => trans-Hex-2-enoyl-[acp]. (3R)-3-Hydroxyhexanoyl-[acyl-carrier protein] <=> trans-Hex-2-enoyl-[acp] + H2O (R04954, EC 4.2.1.59). Catalysed by 3-hydroxyacyl-[acyl-carrier-protein] dehydratase: fabZ.
8) trans-Hex-2-enoyl-[acp] => Hexanoyl-[acp]. Hexanoyl-[acp] + NAD+ <=> trans-Hex-2-enoyl-[acp] + NADH + H+ (R04955, EC 1.3.1.9). Catalysed by enoyl-[acyl-carrier protein] reductase I: fabI. Alternatively: Hexanoyl-[acp] + NADP+ <=> trans-Hex-2-enoyl-[acp] + NADPH + H+ (R04956, EC 1.3.1.10). Catalysed by enoyl-[acyl-carrier protein] reductase I: fabI.
9) Hexanoyl-[acp] + Malonyl-[acyl-carrier protein] => 3-Oxooctanoyl-[acp]. Hexanoyl-[acp] + Malonyl-[acyl-carrier protein] <=> 3-Oxooctanoyl-[acp] + CO2 + Acyl-carrier protein (R04957, EC 2.3.1.179). Catalysed by 3-oxoacyl-[acyl-carrier-protein] synthase II: fabF.
10) 3-Oxooctanoyl-[acp] => (3R)-3-Hydroxyoctanoyl-[acyl-carrier protein]. (3R)-3-Hydroxyoctanoyl-[acyl-carrier protein] + NADP+ <=> 3-Oxooctanoyl-[acp] + NADPH + H+ (R04536, EC 1.1.1.100). Catalysed by 3-oxoacyl-[acyl-carrier protein] reductase: fabG.
11) (3R)-3-Hydroxyoctanoyl-[acyl-carrier protein] => trans-Oct-2-enoyl-[acp]. (3R)-3-Hydroxyoctanoyl-[acyl-carrier protein] <=> trans-Oct-2-enoyl-[acp] + H2O (R04537, EC 4.2.1.59). Catalysed by 3-hydroxyacyl-[acyl-carrier-protein] dehydratase: fabZ.
12) trans-Oct-2-enoyl-[acp] => Octanoyl-[acp]. Octanoyl-[acp] + NAD+ <=> trans-Oct-2-enoyl-[acp] + NADH + H+ (R04958, EC 1.3.1.9). Catalysed by enoyl-[acyl-carrier protein] reductase I: fabI. Alternatively: Octanoyl-[acp] + NADP+ <=> trans-Oct-2-enoyl-[acp] + NADPH + H+ (R04959, EC 1.3.1.10). Catalysed by enoyl-[acyl-carrier protein] reductase I: fabI.
13) Octanoyl-[acp] + Malonyl-[acyl-carrier protein] => 3-Oxodecanoyl-[acp]. Octanoyl-[acp] + Malonyl-[acyl-carrier protein] <=> 3-Oxodecanoyl-[acp] + CO2 + Acyl-carrier protein (R04960, EC 2.3.1.179). Catalysed by 3-oxoacyl-[acyl-carrier-protein] synthase II: fabF.
14) 3-Oxodecanoyl-[acp] => (3R)-3-Hydroxydecanoyl-[acyl-carrier protein]. (3R)-3-Hydroxydecanoyl-[acyl-carrier protein] + NADP+ <=> 3-Oxodecanoyl-[acp] + NADPH (R04534, EC 1.1.1.100). Catalysed by 3-oxoacyl-[acyl-carrier protein] reductase: fabG.
15) (3R)-3-Hydroxydecanoyl-[acyl-carrier protein] => trans-Dec-2-enoyl-[acp]. (3R)-3-Hydroxydecanoyl-[acyl-carrier protein] <=> trans-Dec-2-enoyl-[acp] + H2O (R04535, EC 4.2.1.59). Catalysed by 3-hydroxyacyl-[acyl-carrier-protein] dehydratase: fabZ.
16) trans-Dec-2-enoyl-[acp] => Decanoyl-[acp]. Decanoyl-[acp] + NAD+ <=> trans-Dec-2-enoyl-[acp] + NADH + H+ (R04961, EC 1.3.1.9). Catalysed by enoyl-[acyl-carrier protein] reductase I: fabI. Alternatively: Decanoyl-[acp] + NADP+ <=> trans-Dec-2-enoyl-[acp] + NADPH + H+ (R04962, EC 1.3.1.10). Catalysed by enoyl-[acyl-carrier protein] reductase I: fabI.
17) Decanoyl-[acp] + Malonyl-[acyl-carrier protein] => 3-Oxododecanoyl-[acp]. Decanoyl-[acp] + Malonyl-[acyl-carrier protein] <=> 3-Oxododecanoyl-[acp] + CO2 + Acyl-carrier protein (R04963, EC 2.3.1.179). Catalysed by 3-oxoacyl-[acyl-carrier-protein] synthase II: fabF.
18) 3-Oxododecanoyl-[acp] => (3R)-3-Hydroxydodecanoyl-[acyl-carrier protein]. (3R)-3-Hydroxydodecanoyl-[acyl-carrier protein] + NADP+ <=> 3-Oxododecanoyl-[acp] + NADPH + H+ (R04964, EC 1.1.1.100). Catalysed by 3-oxoacyl-[acyl-carrier protein] reductase: fabG.
19) (3R)-3-Hydroxydodecanoyl-[acyl-carrier protein] => trans-Dodec-2-enoyl-[acp]. (3R)-3-Hydroxydodecanoyl-[acyl-carrier protein] <=> trans-Dodec-2-enoyl-[acp] + H2O (R04965, EC 4.2.1.59). Catalysed by 3-hydroxyacyl-[acyl-carrier-protein] dehydratase: fabZ.
20) trans-Dodec-2-enoyl-[acp] => Dodecanoyl-[acyl-carrier protein]. Dodecanoyl-[acyl-carrier protein] + NAD+ <=> trans-Dodec-2-enoyl-[acp] + NADH + H+ (R04724, EC 1.3.1.9). Catalysed by enoyl-[acyl-carrier protein] reductase I: fabI. Alternatively: Dodecanoyl-[acyl-carrier protein] + NADP+ <=> trans-Dodec-2-enoyl-[acp] + NADPH + H+ (R04725, EC 1.3.1.10). Catalysed by enoyl-[acyl-carrier protein] reductase I: fabI.
21) Dodecanoyl-[acyl-carrier protein] + Malonyl-[acyl-carrier protein] => 3-Oxotetradecanoyl-[acp]. Dodecanoyl-[acyl-carrier protein] + Malonyl-[acyl-carrier protein] <=> 3-Oxotetradecanoyl-[acp] + CO2 + Acyl-carrier protein (R04726, EC 2.3.1.179). Catalysed by 3-oxoacyl-[acyl-carrier-protein] synthase II: fabF.
22) 3-Oxotetradecanoyl-[acp] => (3R)-3-Hydroxytetradecanoyl-[acyl-carrier protein]. (3R)-3-Hydroxytetradecanoyl-[acyl-carrier protein] + NADP+ <=> 3-Oxotetradecanoyl-[acp] + NADPH + H+ (R04566, EC 1.1.1.100). Catalysed by 3-oxoacyl-[acyl-carrier protein] reductase: fabG.
23) (3R)-3-Hydroxytetradecanoyl-[acyl-carrier protein] => trans-Tetradec-2-enoyl-[acp]. (3R)-3-Hydroxytetradecanoyl-[acyl-carrier protein] <=> trans-Tetradec-2-enoyl-[acp] + H2O (R04568, EC 4.2.1.59). Catalysed by 3-hydroxyacyl-[acyl-carrier-protein] dehydratase: fabZ.
24) trans-Tetradec-2-enoyl-[acp] => Tetradecanoyl-[acp]. Tetradecanoyl-[acp] + NAD+ <=> trans-Tetradec-2-enoyl-[acp] + NADH + H+ (R04966, EC 1.3.1.9). Catalysed by enoyl-[acyl-carrier protein] reductase I: fabI. Alternatively: Tetradecanoyl-[acp] + NADP+ <=> trans-Tetradec-2-enoyl-[acp] + NADPH + H+ (R04967, EC 1.3.1.10). Catalysed by enoyl-[acyl-carrier protein] reductase I: fabI.
25) Tetradecanoyl-[acp] + Malonyl-[acyl-carrier protein] => 3-Oxohexadecanoyl-[acp]. Tetradecanoyl-[acp] + Malonyl-[acyl-carrier protein] <=> 3-Oxohexadecanoyl-[acp] + CO2 + Acyl-carrier protein (R04968, EC 2.3.1.179). Catalysed by 3-oxoacyl-[acyl-carrier-protein] synthase II: fabF.
26) 3-Oxohexadecanoyl-[acp] => (3R)-3-Hydroxypalmitoyl-[acyl-carrier protein]. (3R)-3-Hydroxypalmitoyl-[acyl-carrier protein] + NADP+ <=> 3-Oxohexadecanoyl-[acp] + NADPH + H+ (R04543, EC 1.1.1.100). Catalysed by 3-oxoacyl-[acyl-carrier protein] reductase: fabG.
27) (3R)-3-Hydroxypalmitoyl-[acyl-carrier protein] => trans-Hexadec-2-enoyl-[acp]. (3R)-3-Hydroxypalmitoyl-[acyl-carrier protein] <=> trans-Hexadec-2-enoyl-[acp] + H2O (R04544, EC 4.2.1.59). Catalysed by 3-hydroxyacyl-[acyl-carrier-protein] dehydratase: fabZ.
28) trans-Hexadec-2-enoyl-[acp] => Hexadecanoyl-[acp]. Hexadecanoyl-[acp] + NAD+ <=> trans-Hexadec-2-enoyl-[acp] + NADH + H+ (R04969, EC 1.3.1.9). Catalysed by enoyl-[acyl-carrier protein] reductase I: fabI. Alternatively: Hexadecanoyl-[acp] + NADP+ <=> trans-Hexadec-2-enoyl-[acp] + NADPH + H+ (R04970, EC 1.3.1.10). Catalysed by enoyl-[acyl-carrier protein] reductase I: fabI.

[Fatty acid biosynthesis, initiation (module M00082, complete in this genome)]
1) Acetyl-CoA => Malonyl-CoA. ATP + Acetyl-CoA + HCO3- <=> ADP + Orthophosphate + Malonyl-CoA (R00742, EC 6.4.1.2). Catalysed by acetyl-CoA carboxylase, biotin carboxylase subunit: accC (CTR_1231); acetyl-CoA carboxylase carboxyl transferase subunit alpha: accA (CTR_2601); acetyl-CoA carboxylase carboxyl transferase subunit beta: accD (CTR_2881); acetyl-CoA carboxylase biotin carboxyl carrier protein: accB (CTR_1221).
2) Malonyl-CoA => Malonyl-[acyl-carrier protein]. Malonyl-CoA + Acyl-carrier protein <=> CoA + Malonyl-[acyl-carrier protein] (R01626, EC 2.3.1.39). Catalysed by [acyl-carrier-protein] S-malonyltransferase: fabD (CTR_2331).
3) From the substrate of step 1: Acetyl-CoA => Acetyl-[acyl-carrier protein]. Reaction R01624. No gene is listed for this step.
4) Acetyl-[acyl-carrier protein] + Malonyl-[acyl-carrier protein] => Acetoacetyl-[acp]. Reaction R04355 (fabF), as in step 1 of module M00083.
* Alternative to steps 3-4: Acetyl-CoA + Malonyl-[acyl-carrier protein] => Acetoacetyl-[acp]. Acetyl-CoA + Malonyl-[acyl-carrier protein] <=> Acetoacetyl-[acp] + CoA + CO2 (R10707, EC 2.3.1.180). Catalysed by 3-oxoacyl-[acyl-carrier-protein] synthase III: fabH (CTR_2341).

[Further reactions]
* Hexadecanoyl-[acp] => 3-Oxostearoyl-[acp]. Hexadecanoyl-[acp] + Malonyl-[acyl-carrier protein] <=> 3-Oxostearoyl-[acp] + Acyl-carrier protein + CO2 (R07762, EC 2.3.1.179). Catalysed by 3-oxoacyl-[acyl-carrier-protein] synthase II: fabF.
* 3-Oxostearoyl-[acp] => (3R)-3-Hydroxyoctadecanoyl-[acyl-carrier protein]. 3-Oxostearoyl-[acp] + NADPH + H+ <=> (3R)-3-Hydroxyoctadecanoyl-[acyl-carrier protein] + NADP+ (R07763, EC 1.1.1.100). Catalysed by 3-oxoacyl-[acyl-carrier protein] reductase: fabG.
* (3R)-3-Hydroxyoctadecanoyl-[acyl-carrier protein] => (2E)-Octadecenoyl-[acp]. (3R)-3-Hydroxyoctadecanoyl-[acyl-carrier protein] <=> (2E)-Octadecenoyl-[acp] + H2O (R07764, EC 2.3.1.-, 4.2.1.-). Catalysed by 3-hydroxyacyl-[acyl-carrier-protein] dehydratase: fabZ.
* (2E)-Octadecenoyl-[acp] => Octadecanoyl-[acyl-carrier protein]. (2E)-Octadecenoyl-[acp] + NADH + H+ <=> Octadecanoyl-[acyl-carrier protein] + NAD+ (R07765, EC 1.3.1.9). Catalysed by enoyl-[acyl-carrier protein] reductase I: fabI.

[Modules complete in this genome]
* Fatty acid biosynthesis, initiation (M00082)
* Fatty acid biosynthesis, elongation (M00083)
